One subsystem of BPE_RA9 (Devlin-Moyer/macaw), a genome-scale metabolic model of an organism or community that the file does not name: 3 reactions and 3 genes.

reaction | equation | compartment | EC | gene rule | PMID
UMP kinase | ATP + UMP → ADP + UDP | system | 2.7.4.22, 2.7.4.14 | BP1421 | -
UDP kinase | ATP + UDP → ADP + UTP | system | 2.7.4.6 | BP2202 | -
CTP synthase;CTP synthetase | ATP + L-glutamine + UTP + H2O → ADP + CTP + L-glutamate + 2 H+ + phosphate | system | 6.3.4.2 | BP2389 | -

Genes: BP2389, BP1421, BP2202

Subsystem: UTP and CTP de novo biosynthesis